# Cardiolipin Biosynthesis CL(18:1(9Z)/22:5(7Z,10Z,13Z,16Z,19Z)/18:2(9Z,12Z)/18:1(11Z)) (SMP0079400, PW080416)

Organism: Bos taurus
Category: Metabolic
Propagated by homology from PW030079

## Description
Cardiolipin (CL) is an important component of the inner mitochondrial membrane where it constitutes about 20% of the total lipid composition. It is essential for the optimal function of numerous enzymes that are involved in mitochondrial energy metabolism. (Wikipedia) Cardiolipin biosynthesis occurs mainly in the mitochondria, but there also exists an alternative synthesis route for CDP-diacylglycerol that takes place in the endoplasmic reticulum. This second route may supplement this pathway. All membrane-localized enzymes are coloured dark green in the image. First, dihydroxyacetone phosphate (or glycerone phosphate) from glycolysis is used by the cytosolic enzyme glycerol-3-phosphate dehydrogenase [NAD(+)] to synthesize sn-glycerol 3-phosphate. Second, the mitochondrial outer membrane enzyme glycerol-3-phosphate acyltransferase esterifies an acyl-group to the sn-1 position of sn-glycerol 3-phosphate to form 1-acyl-sn-glycerol 3-phosphate (lysophosphatidic acid or LPA). Third, the enzyme 1-acyl-sn-glycerol-3-phosphate acyltransferase converts LPA into phosphatidic acid (PA or 1,2-diacyl-sn-glycerol 3-phosphate) by esterifying an acyl-group to the sn-2 position of the glycerol backbone. PA is then transferred to the inner mitochondrial membrane to continue cardiolipin synthesis. Fourth, magnesium-dependent phosphatidate cytidylyltransferase catalyzes the conversion of PA into CDP-diacylglycerol. Fifth, CDP-diacylglycerol--glycerol-3-phosphate 3-phosphatidyltransferase synthesizes phosphatidylglycerophosphate (PGP). Sixth, phosphatidylglycerophosphatase and protein-tyrosine phosphatase dephosphorylates PGP to form phosphatidylglycerol (PG). Last, cardiolipin synthase catalyzes the synthesis of cardiolipin by transferring a phosphatidyl group from a second CDP-diacylglycerol to PG. It requires a divalent metal cation cofactor.

## Reactions
1. NADH + Dihydroxyacetone phosphate + Hydrogen Ion => NAD + Glycerol 3-phosphate; catalysed by Glycerol-3-phosphate dehydrogenase [NAD(+)], cytoplasmic (GPD1)
2. Oleoyl-CoA + Glycerol 3-phosphate => Coenzyme A + LPA(18:1(9Z)/0:0); catalysed by Dihydroxyacetone phosphate acyltransferase (GNPAT)
3. Clupanodonoyl-CoA + LPA(18:1(9Z)/0:0) => Coenzyme A + PA(18:1(9Z)/22:5(7Z,10Z,13Z,16Z,19Z)); catalysed by 1-acyl-sn-glycerol-3-phosphate acyltransferase delta (AGPAT4)
4. Transport: PA(18:1(9Z)/22:5(7Z,10Z,13Z,16Z,19Z)) [Mitochondrial Outer Membrane] => PA(18:1(9Z)/22:5(7Z,10Z,13Z,16Z,19Z)) [Mitochondrial Inner Membrane]
5. Cytidine triphosphate + PA(18:1(9Z)/22:5(7Z,10Z,13Z,16Z,19Z)) => CDP-DG(18:1(9Z)/22:5(7Z,10Z,13Z,16Z,19Z)) + Pyrophosphate; catalysed by Phosphatidate cytidylyltransferase 2 (CDS2); EC 2.7.7.41
6. CDP-DG(18:1(9Z)/22:5(7Z,10Z,13Z,16Z,19Z)) + Glycerol 3-phosphate => Cytidine monophosphate + PGP(18:1(9Z)/22:5(7Z,10Z,13Z,16Z,19Z)); catalysed by CDP-diacylglycerol--glycerol-3-phosphate 3-phosphatidyltransferase, mitochondrial (PGS1); EC 2.7.8.5
7. Water + PGP(18:1(9Z)/22:5(7Z,10Z,13Z,16Z,19Z)) => PG(18:1(9Z)/22:5(7Z,10Z,13Z,16Z,19Z)) + Phosphate; catalysed by Protein tyrosine phosphatase, mitochondrial 1 (PTPMT1)
8. CDP-DG(18:2(9Z,12Z)/18:1(11Z)) + PG(18:1(9Z)/22:5(7Z,10Z,13Z,16Z,19Z)) => Cytidine monophosphate + CL(18:1(9Z)/22:5(7Z,10Z,13Z,16Z,19Z)/18:2(9Z,12Z)/18:1(11Z)); catalysed by CRLS1 protein (CRLS1)

## Linked pathways
Glycolysis via Dihydroxyacetone phosphate

## Proteins
Glycerol-3-phosphate dehydrogenase [NAD(+)], cytoplasmic (GPD1, Q5EA88); Phosphatidate cytidylyltransferase 2 (CDS2, A0JNC1); Dihydroxyacetone phosphate acyltransferase (GNPAT, A4IF87); CDP-diacylglycerol--glycerol-3-phosphate 3-phosphatidyltransferase, mitochondrial (PGS1, Q2KJ28); CRLS1 protein (CRLS1, A5PJS7); Protein tyrosine phosphatase, mitochondrial 1 (PTPMT1, Q2NKZ7); 1-acyl-sn-glycerol-3-phosphate acyltransferase delta (AGPAT4, Q5E9R2)

## Metabolites
CDP-DG(18:1(9Z)/22:5(7Z,10Z,13Z,16Z,19Z)); CDP-DG(18:2(9Z,12Z)/18:1(11Z)); CL(18:1(9Z)/22:5(7Z,10Z,13Z,16Z,19Z)/18:2(9Z,12Z)/18:1(11Z)); Clupanodonoyl-CoA; Coenzyme A; Cytidine monophosphate; Cytidine triphosphate; Dihydroxyacetone phosphate; Glycerol 3-phosphate; Hydrogen Ion; LPA(18:1(9Z)/0:0); NAD; NADH; Oleoyl-CoA; PA(18:1(9Z)/22:5(7Z,10Z,13Z,16Z,19Z)); PG(18:1(9Z)/22:5(7Z,10Z,13Z,16Z,19Z)); PGP(18:1(9Z)/22:5(7Z,10Z,13Z,16Z,19Z)); Phosphate; Pyrophosphate; Water

## References
PMID 22409430